KBase model GCF_000092405.1: Pentose phosphate pathway
Organism: Syntrophothermus lipocalidus DSM 12680
10 reactions and 9 genes.
The model file names no subsystems; reactions are grouped by the subsystem or pathway that their identifiers have in BiGG, VMH, KEGG or MetaCyc, so a group may be only a fragment of its pathway.

- ATP + D-Ribose ⇌ ADP + H+ + ribose-5-phosphate in the cytosol. ATP:D-ribose 5-phosphotransferase (EC 2.7.1.15), encoded by SLIP_RS01560. KEGG R01051.
- ribose-5-phosphate ⇌ D-Ribulose5-phosphate in the cytosol. D-ribose-5-phosphate aldose-ketose-isomerase (EC 5.3.1.6), encoded by SLIP_RS11390. KEGG R01056.
- D-Ribulose5-phosphate ⇌ D-Xylulose5-phosphate in the cytosol. D-Ribulose-5-phosphate 3-epimerase (EC 5.1.3.1), encoded by SLIP_RS04280. KEGG R01529.
- Glyceraldehyde3-phosphate + Sedoheptulose7-phosphate ⇌ ribose-5-phosphate + D-Xylulose5-phosphate in the cytosol. Sedoheptulose-7-phosphate:D-glyceraldehyde-3-phosphate glycolaldehyde transferase (EC 2.2.1.1), encoded by SLIP_RS09290 or SLIP_RS09295. KEGG R01641.
- ATP + ribose-5-phosphate ⇌ AMP + H+ + PRPP in the cytosol. ATP:D-ribose-5-phosphate diphosphotransferase (EC 2.7.6.1), encoded by SLIP_RS00550. KEGG R01049.
- Ribose 1-phosphate ⇌ ribose-5-phosphate in the cytosol. D-Ribose 1,5-phosphomutase (EC 5.4.2.2, 5.4.2.7), encoded by SLIP_RS02395. KEGG R01057.
- deoxyribose-1-phosphate ⇌ deoxyribose-5-phosphate in the cytosol. 2-Deoxy-D-ribose 1-phosphate 1,5-phosphomutase (EC 5.4.2.7), encoded by SLIP_RS02395. KEGG R02749.
- deoxyribose-5-phosphate ⇌ Acetaldehyde + Glyceraldehyde3-phosphate in the cytosol. 2-deoxy-D-ribose-5-phosphate acetaldehyde-lyase (D-glyceraldehyde-3-phosphate-forming) (EC 4.1.2.4), encoded by SLIP_RS08115. KEGG R01066.
- Glyceraldehyde3-phosphate + Sedoheptulose7-phosphate ⇌ D-fructose-6-phosphate + D-Erythrose4-phosphate in the cytosol. sedoheptulose-7-phosphate:D-glyceraldehyde-3-phosphate glyceronetransferase (EC 2.2.1.2), encoded by SLIP_RS11465. KEGG R08575.
- ADP + H+ + deoxyribose-5-phosphate ⇌ ATP + Thyminose in the cytosol. Deoxyribokinase (EC 2.7.1.15), encoded by SLIP_RS01560. KEGG R02750.